Glycine, serine and threonine metabolism in Neisseria sicca
Subsystem of 490.259 (emmamglass/ProbioticsAndWomensHealth), a genome-scale metabolic model of Neisseria sicca. It holds 18 reactions and 25 genes.
The model file names no subsystems; reactions are grouped by the subsystem or pathway that their identifiers have in BiGG, VMH, KEGG or MetaCyc, so a group may be only a fragment of its pathway.
Gene identifiers with a prefix, such as mesw:A9K65_031015, appear to be sequence matches in KEGG and can belong to other species.

- Ectoine + H2O ⇌ (2S)-2-acetamido-4-aminobutanoate in the cytosol. R09800 (EC 3.5.4.44), encoded by mesw:A9K65_031015.
- L-Aspartate + ATP ⇌ ADP + 4-Phospho-L-aspartate in the cytosol. Aspartate Kinase (EC 2.7.2.4), encoded by nsi:A6J88_07615.
- NADPH + 4-Phospho-L-aspartate + H+ ⇌ NADP + Phosphate + L-Aspartate4-semialdehyde in the cytosol. Aspartate-Semialdehyde Dehydrogenase (EC 1.2.1.11), encoded by kci:CKCE_0405 or nel:NELON_10970.
- NAD + L-Homoserine ⇌ NADH + H+ + L-Aspartate4-semialdehyde in the cytosol. Homoserine Dehydrogenase (EC 1.1.1.3), encoded by nsi:A6J88_11890.
- NADP + L-Homoserine ⇌ NADPH + H+ + L-Aspartate4-semialdehyde in the cytosol. Homoserine Dehydrogenase (EC 1.1.1.3), encoded by nsi:A6J88_11890.
- phosphoserine + 2-Oxoglutarate ⇌ 3-Phosphonooxypyruvate + L-Glutamate in the cytosol. 3Php Transaminase (EC 2.6.1.52), encoded by nmj:NM96_07215.
- ATP + L-Homoserine → ADP + H+ + O-Phospho-L-homoserine in the cytosol. ATP:L-homoserine O-phosphotransferase (EC 2.7.1.39), encoded by nsi:A6J88_06725 or this:HZT40_22850.
- O-Phospho-L-homoserine + H2O → L-Threonine + Phosphate in the cytosol. O-Phospho-L-homoserine phospho-lyase (adding water) (EC 4.2.3.1, 4.2.99.2), encoded by nsi:A6J88_11810.
- L-Threonine → NH3 + 2-Oxobutyrate in the cytosol. L-serine dehydratase (EC 4.3.1.19), encoded by nsi:A6J88_09245.
- H2O + phosphoserine → Phosphate + L-Serine in the cytosol. L-O-Phosphoserine phosphohydrolase (EC 3.1.3.3), encoded by nsi:A6J88_06400 or apo:Arcpr_1465.
- L-Serine + Tetrahydrofolate ⇌ Glycine + 5-10-Methylenetetrahydrofolate + H2O in the cytosol. 5,10-Methylenetetrahydrofolate:glycine hydroxymethyltransferase (EC 2.1.2.1), encoded by rgl:CS053_14505 or nsi:A6J88_11870.
- Lipoylprotein + Glycine + H+ ⇌ S-Aminomethyldihydrolipoylprotein + CO2 in the cytosol. Glycine-Cleavage Complex (Lipoylprotein), Mitochondrial (EC 1.4.4.2), encoded by nsf:FAH66_00155.
- Tetrahydrofolate + S-Aminomethyldihydrolipoylprotein ⇌ NH3 + 5-10-Methylenetetrahydrofolate + Dihydrolipolprotein in the cytosol. S-Aminomethyldihydrolipoylprotein:(6S)-Tetrahydrofolate Aminomethyltransferase (Ammonia-Forming) (EC 2.1.2.10), encoded by mym:A176_000558 or nme:NMB0574.
- Dihydrolipolprotein + NAD ⇌ NADH + H+ + Lipoylprotein in the cytosol. dihydrolipoylprotein:NAD+ oxidoreductase (EC 1.8.1.4), encoded by nmj:NM96_06930 or nsi:A6J88_13640 or nsi:A6J88_09450.
- L-Serine → NH3 + Pyruvate in the cytosol. L-Serine Ammonia-Lyase (EC 4.2.1.13, 4.3.1.17, 4.3.1.19), encoded by nsi:A6J88_09245 or nmj:NM96_10610.
- L-Serine + Indoleglycerol phosphate ⇌ H2O + L-Tryptophan + Glyceraldehyde3-phosphate in the cytosol. Tryptophan Synthase (EC 4.2.1.20), encoded by nsi:A6J88_07065 or nsi:A6J88_13665.
- L-Serine + CDP-diacylglycerol ⇌ CMP + H+ + ps_BS in the cytosol. Cdp-Diacylglycerol:L-Serine 3-Phosphatidyltransferase (EC 2.7.8.8), encoded by nsi:A6J88_07780.
- NAD + Glycerate ⇌ Hydroxypyruvate + NADH + H+ in the cytosol. D-Glycerate Dehydrogenase (EC 1.1.1.26, 1.1.1.29, 1.1.1.81), encoded by nsi:A6J88_03185.

Genes: kci:CKCE_0405, nel:NELON_10970, rgl:CS053_14505, nsi:A6J88_11870, mesw:A9K65_031015, nsf:FAH66_00155, nmj:NM96_06930, nsi:A6J88_13640, nsi:A6J88_09450, nsi:A6J88_07615, nsi:A6J88_11810, nmj:NM96_07215, nsi:A6J88_06725, this:HZT40_22850, nsi:A6J88_06400, apo:Arcpr_1465, nsi:A6J88_03185, nsi:A6J88_11890, mym:A176_000558, nme:NMB0574, nsi:A6J88_09245, nmj:NM96_10610, nsi:A6J88_07065, nsi:A6J88_13665, nsi:A6J88_07780